Cardiolipin Biosynthesis CL(18:1(11Z)/18:3(9Z,12Z,15Z)/20:4(5Z,8Z,11Z,14Z)/20:4(8Z,11Z,14Z,17Z)) (SMP0099650, PW100673)

Organism: Drosophila melanogaster
Category: Metabolite Pathway / Metabolic

Summary
Cardiolipin (CL) is an important component of the inner mitochondrial membrane where it constitutes about 20% of the total lipid composition. It is essential for the optimal function of numerous enzymes that are involved in mitochondrial energy metabolism (Wikipedia). Cardiolipin biosynthesis occurs mainly in the mitochondria, but there also exists an alternative synthesis route for CDP-diacylglycerol that takes place in the endoplasmic reticulum. This second route may supplement this pathway. All membrane-localized enzymes are coloured dark green in the image. First, dihydroxyacetone phosphate (or glycerone phosphate) from glycolysis is used by the cytosolic enzyme glycerol-3-phosphate dehydrogenase [NAD(+)] to synthesize sn-glycerol 3-phosphate. Second, the mitochondrial outer membrane enzyme glycerol-3-phosphate acyltransferase esterifies an acyl-group to the sn-1 position of sn-glycerol 3-phosphate to form 1-acyl-sn-glycerol 3-phosphate (lysophosphatidic acid or LPA). Third, the enzyme 1-acyl-sn-glycerol-3-phosphate acyltransferase converts LPA into phosphatidic acid (PA or 1,2-diacyl-sn-glycerol 3-phosphate) by esterifying an acyl-group to the sn-2 position of the glycerol backbone. PA is then transferred to the inner mitochondrial membrane to continue cardiolipin synthesis. Fourth, magnesium-dependent phosphatidate cytidylyltransferase catalyzes the conversion of PA into CDP-diacylglycerol. Fifth, CDP-diacylglycerol--glycerol-3-phosphate 3-phosphatidyltransferase synthesizes phosphatidylglycerophosphate (PGP). Sixth, phosphatidylglycerophosphatase and protein-tyrosine phosphatase dephosphorylates PGP to form phosphatidylglycerol (PG). Last, cardiolipin synthase catalyzes the synthesis of cardiolipin by transferring a phosphatidyl group from a second CDP-diacylglycerol to PG. It requires a divalent metal cation cofactor.

Proteins
Phosphatidate cytidylyltransferase (CdsA-RA, B6IDT4); BcDNA.GH07066 (mino, Q9Y137); 1-acyl-sn-glycerol-3-phosphate acyltransferase (Agpat1, Q9VYJ4); Glycerol-3-phosphate dehydrogenase [NAD(+)], cytoplasmic (Gpdh, Q9VML0); CDP-diacylglycerol--glycerol-3-phosphate 3-phosphatidyltransferase (PL D, Q9VE36); Phosphatidylglycerophosphatase and protein-tyrosine phosphatase 1 (PTPMT1, Q9VCI6); Probable cardiolipin synthase (CMP-forming) (CLS, Q9VBN4)

Metabolites
CDP-DG(18:1(11Z)/18:3(9Z,12Z,15Z)); CDP-DG(20:4(5Z,8Z,11Z,14Z)/20:4(8Z,11Z,14Z,17Z)); CL(18:1(11Z)/18:3(9Z,12Z,15Z)/20:4(5Z,8Z,11Z,14Z)/20:4(8Z,11Z,14Z,17Z)); Coenzyme A; Cytidine monophosphate; Cytidine triphosphate; Dihydroxyacetone phosphate; Glycerol 3-phosphate; Hydrogen Ion; LPA(18:1(11Z)/0:0); NAD; NADH; PA(18:1(11Z)/18:3(9Z,12Z,15Z)); PG(18:1(11Z)/18:3(9Z,12Z,15Z)); PGP(18:1(11Z)/18:3(9Z,12Z,15Z)); Phosphate; Pyrophosphate; Water; alpha-Linolenoyl-CoA; cis-Vaccenoyl-CoA

Steps
1. NADH + Dihydroxyacetone phosphate + Hydrogen Ion => NAD + Glycerol 3-phosphate; catalyst: Glycerol-3-phosphate dehydrogenase [NAD(+)], cytoplasmic (Gpdh)
2. Glycerol 3-phosphate + cis-Vaccenoyl-CoA => Coenzyme A + LPA(18:1(11Z)/0:0); catalyst: BcDNA.GH07066 (mino)
3. alpha-Linolenoyl-CoA + LPA(18:1(11Z)/0:0) => Coenzyme A + PA(18:1(11Z)/18:3(9Z,12Z,15Z)); catalyst: 1-acyl-sn-glycerol-3-phosphate acyltransferase (Agpat1)
4. Transport: PA(18:1(11Z)/18:3(9Z,12Z,15Z)) [Mitochondrial Outer Membrane] => PA(18:1(11Z)/18:3(9Z,12Z,15Z)) [Mitochondrial Inner Membrane]
5. Cytidine triphosphate + PA(18:1(11Z)/18:3(9Z,12Z,15Z)) => CDP-DG(18:1(11Z)/18:3(9Z,12Z,15Z)) + Pyrophosphate; catalyst: Phosphatidate cytidylyltransferase (CdsA-RA); EC 2.7.7.41
6. CDP-DG(18:1(11Z)/18:3(9Z,12Z,15Z)) + Glycerol 3-phosphate => Cytidine monophosphate + PGP(18:1(11Z)/18:3(9Z,12Z,15Z)); catalyst: CDP-diacylglycerol--glycerol-3-phosphate 3-phosphatidyltransferase (PL D); EC 2.7.8.5
7. Water + PGP(18:1(11Z)/18:3(9Z,12Z,15Z)) => PG(18:1(11Z)/18:3(9Z,12Z,15Z)) + Phosphate; catalyst: Phosphatidylglycerophosphatase and protein-tyrosine phosphatase 1 (PTPMT1)
8. PG(18:1(11Z)/18:3(9Z,12Z,15Z)) + CDP-DG(20:4(5Z,8Z,11Z,14Z)/20:4(8Z,11Z,14Z,17Z)) => Cytidine monophosphate + CL(18:1(11Z)/18:3(9Z,12Z,15Z)/20:4(5Z,8Z,11Z,14Z)/20:4(8Z,11Z,14Z,17Z)); catalyst: Probable cardiolipin synthase (CMP-forming) (CLS)

Linked pathways
Glycolysis via Dihydroxyacetone phosphate

References
PMID 21676256, PMID 22409430, PMID 21985965, PMID 10731132, PMID 12537568, PMID 12537572